# D-Amino acid metabolism - Wolbachia endosymbiont of Dipetalonema caudispina
KEGG pathway weu00470
Organism: Wolbachia endosymbiont of Dipetalonema caudispina (Prokaryotes > Bacteria > Alphaproteobacteria > Wolbachia)
Projected from a reference pathway through KEGG orthologs, so not all of it need apply to this organism.
Class: Metabolism > Metabolism of other amino acids

Reactions:
  D-Alanine => D-Alanyl-D-alanine. ATP + 2 D-Alanine <=> ADP + Orthophosphate + D-Alanyl-D-alanine (R01150, EC 6.3.2.4). Catalysed by D-alanine-D-alanine ligase: GOY14_00890.
  D-Glutamine => D-Glutamate. D-Glutamine + H2O <=> D-Glutamate + Ammonia (R01579, EC 3.5.1.2). Catalysed by phosphoribosylformylglycinamidine synthase subunit PurQ / glutaminase: GOY14_03265.
  D-Glutamate => UDP-N-acetylmuramoyl-L-alanyl-D-glutamate. ATP + UDP-N-acetylmuramoyl-L-alanine + D-Glutamate <=> ADP + Orthophosphate + UDP-N-acetylmuramoyl-L-alanyl-D-glutamate (R02783, EC 6.3.2.9). Catalysed by UDP-N-acetylmuramoylalanine--D-glutamate ligase: murD (GOY14_02950).
  LL-2,6-Diaminoheptanedioate <=> meso-2,6-Diaminoheptanedioate (R02735, EC 5.1.1.7). Catalysed by diaminopimelate epimerase: dapF (GOY14_01855).
